Methionine and cysteine metabolism in an organism or community that the file does not name
Subsystem of Tepidimicrobiaceae_MAG_07_testmultiplegenomes (TheMEMOLab/SalmonMicrobialGenomeAtlas_SMGA), a genome-scale metabolic model of an organism or community that the file does not name. It holds 15 reactions and 17 genes.

- 5 Methyltetrahydropteroyltri L glutamate + S-Adenosyl-L-homocysteine + H+ <-> S-Adenosyl-L-methionine + Tetrahydropteroyltri L glutamate in the cytosol. Methyltransferase, encoded by Tepidimicrobiaceae_MAG_07__testmultiplegenomes.RAST.CDS.2521.
- S-Adenosyl-L-homocysteine + H2O <-> Adenine + S-Ribosyl-L-homocysteine in the cytosol. S-adenosylhomocysteine nucleosidase reversible (EC 3.2.2.9), no gene assigned.
- S-Ribosyl-L-homocysteine -> 4,5-dihydroxy-2,3-pentanedione + L-homocysteine in the cytosol. S-ribosylhomocysteine cleavage enzyme (EC 4.4.1.21), encoded by Tepidimicrobiaceae_MAG_07__testmultiplegenomes.RAST.CDS.4032.
- 5-Methyltetrahydrofolate + L-homocysteine <-> H+ + L-methionine + 5,6,7,8-Tetrahydrofolate in the cytosol. 5-MethyltetrahydrofolateL-homocysteine S-methyltransferase, encoded by Tepidimicrobiaceae_MAG_07__testmultiplegenomes.RAST.CDS.4030 or Tepidimicrobiaceae_MAG_07__testmultiplegenomes.RAST.CDS.4031.
- ATP + H2O + L-methionine -> S-Adenosyl-L-methionine + phosphate + Diphosphate in the cytosol. Methionine Adenosyltransferase (EC 2.5.1.6), encoded by Tepidimicrobiaceae_MAG_07__testmultiplegenomes.RAST.CDS.2151 or Tepidimicrobiaceae_MAG_07__testmultiplegenomes.RAST.CDS.3621.
- L-Methionine Sulfoxide + Reduced thioredoxin <-> H2O + L-methionine + Oxidized thioredoxin in the cytosol. L-methionine-S-oxide reductase, reversible, encoded by Tepidimicrobiaceae_MAG_07__testmultiplegenomes.RAST.CDS.3529 or Tepidimicrobiaceae_MAG_07__testmultiplegenomes.RAST.CDS.2040.
- O-Acetyl-L-serine + Reduced thioredoxin + thiosulfate(2-) <-> Acetate + L-cysteine + H+ + Sulfite + Oxidized thioredoxin in the cytosol. cysteine synthase (Thiosulfate), encoded by Tepidimicrobiaceae_MAG_07__testmultiplegenomes.RAST.CDS.2161.
- 2-Oxoglutarate + L-cysteine <-> L-glutamate + 3-mercaptopyruvate in the cytosol. Cysteine Transaminase (EC 2.6.1.1, 2.6.1.3), encoded by Tepidimicrobiaceae_MAG_07__testmultiplegenomes.RAST.CDS.3380 or Tepidimicrobiaceae_MAG_07__testmultiplegenomes.RAST.CDS.3622.
- 5 Methyltetrahydropteroyltri L glutamate + L-homocysteine -> L-methionine + Tetrahydropteroyltri L glutamate in the cytosol. 5 methyltetrahydropteroyltriglutamate homocysteine S methyltransferase, encoded by Tepidimicrobiaceae_MAG_07__testmultiplegenomes.RAST.CDS.2521.
- L-cystathionine + H2O -> L-homocysteine + Ammonium + Pyruvate in the cytosol. cystathionine b-lyase (EC 4.4.1.8), encoded by Tepidimicrobiaceae_MAG_07__testmultiplegenomes.RAST.CDS.3146.
- L-methionine-R-sulfoxide + Reduced thioredoxin -> H2O + L-methionine + Oxidized thioredoxin in the cytosol. L-methionine-R-sulfoxide reductase (EC 1.8.4.14), encoded by Tepidimicrobiaceae_MAG_07__testmultiplegenomes.RAST.CDS.2040.
- Phosphoadenosine phosphosulfate + Reduced thioredoxin -> 2 H+ + adenosine 3,5-bismonophosphate(4-) + Sulfite + Oxidized thioredoxin in the cytosol. RE3009C, encoded by Tepidimicrobiaceae_MAG_07__testmultiplegenomes.RAST.CDS.3274 or Tepidimicrobiaceae_MAG_07__testmultiplegenomes.RAST.CDS.3084.
- Acetyl-CoA + L-serine -> O-Acetyl-L-serine + CoA in the cytosol. Serine acetyltransferase (EC 2.3.1.30), encoded by Tepidimicrobiaceae_MAG_07__testmultiplegenomes.RAST.CDS.2162.
- O-Acetyl-L-serine + Hydrogen sulfide -> Acetate + L-cysteine + H+ in the cytosol. cysteine synthase (EC 2.5.1.47, 2.5.1.65), encoded by Tepidimicrobiaceae_MAG_07__testmultiplegenomes.RAST.CDS.2161.
- L-serine -> Ammonium + Pyruvate in the cytosol. L-Serine Ammonia-Lyase Ec:4.3.1.17, encoded by Tepidimicrobiaceae_MAG_07__testmultiplegenomes.RAST.CDS.2083 and Tepidimicrobiaceae_MAG_07__testmultiplegenomes.RAST.CDS.2082.

Genes: Tepidimicrobiaceae_MAG_07__testmultiplegenomes.RAST.CDS.2521, Tepidimicrobiaceae_MAG_07__testmultiplegenomes.RAST.CDS.2161, Tepidimicrobiaceae_MAG_07__testmultiplegenomes.RAST.CDS.3380, Tepidimicrobiaceae_MAG_07__testmultiplegenomes.RAST.CDS.3622, Tepidimicrobiaceae_MAG_07__testmultiplegenomes.RAST.CDS.3146, Tepidimicrobiaceae_MAG_07__testmultiplegenomes.RAST.CDS.2151, Tepidimicrobiaceae_MAG_07__testmultiplegenomes.RAST.CDS.3621, Tepidimicrobiaceae_MAG_07__testmultiplegenomes.RAST.CDS.3529, Tepidimicrobiaceae_MAG_07__testmultiplegenomes.RAST.CDS.2040, Tepidimicrobiaceae_MAG_07__testmultiplegenomes.RAST.CDS.4030, Tepidimicrobiaceae_MAG_07__testmultiplegenomes.RAST.CDS.4031, Tepidimicrobiaceae_MAG_07__testmultiplegenomes.RAST.CDS.3274, Tepidimicrobiaceae_MAG_07__testmultiplegenomes.RAST.CDS.3084, Tepidimicrobiaceae_MAG_07__testmultiplegenomes.RAST.CDS.4032, Tepidimicrobiaceae_MAG_07__testmultiplegenomes.RAST.CDS.2162, Tepidimicrobiaceae_MAG_07__testmultiplegenomes.RAST.CDS.2083, Tepidimicrobiaceae_MAG_07__testmultiplegenomes.RAST.CDS.2082